2015_04_30_model (marichards/methanococcus): Thiamine metabolism
Organism: an organism or community that the file does not name
6 reactions and 4 genes.
The model file names no subsystems; reactions are grouped by the subsystem or pathway that their identifiers have in BiGG, VMH, KEGG or MetaCyc, so a group may be only a fragment of its pathway.

- ATP + Toxopyrimidine ⇌ ADP + 4-Amino-5-phosphomethyl-2-methylpyrimidine in the cytosol. ATP:4-amino-5-hydroxymethyl-2-methylpyrimidine 5-phosphotransferase (EC 2.7.1.49), encoded by mmp1639.
- ATP + 4-Amino-5-phosphomethyl-2-methylpyrimidine ⇌ ADP + 4-Amino-2-methyl-5-diphosphomethylpyrimidine in the cytosol. ATP:4-amino-2-methyl-5-phosphomethylpyrimidine phosphotransferase (EC 2.7.4.7), encoded by mmp1639.
- H + 4-Amino-2-methyl-5-diphosphomethylpyrimidine + 4-Methyl-5-2-phosphoethyl-thiazole ⇌ PPi + Thiamine_phosphate in the cytosol. 2-Methyl-4-amino-5-hydroxymethylpyrimidine-diphosphate:4-methyl-5- (EC 2.5.1.3), encoded by mmp1139.
- ATP + Thiamine_phosphate ⇌ ADP + TPP in the cytosol. ATP:thiamin-phosphate phosphotransferase (EC 2.7.4.16), encoded by mmp1124.
- ATP + 4-Methyl-5-2-hydroxyethyl-thiazole ⇌ ADP + 4-Methyl-5-2-phosphoethyl-thiazole in the cytosol. ATP:4-methyl-5-(2-hydroxyethyl)-thiazole 2-phosphotransferase (EC 2.7.1.50), encoded by mmp1138.
- ATP + Thiamin → ADP + Thiamine_phosphate in the cytosol. ATP:thiamine phosphotransferase (EC 2.7.1.89), no gene assigned.